Fusobacterium_mortiferum (ChildrenGutMicrobialGEMs): Glycolysis / Gluconeogenesis
Organism: Fusobacterium mortiferum
14 reactions.

- 2-Phospho-D-glycerate <=> H2O + Phosphoenolpyruvate in the cytosol. 2-Phospho-D-glycerate hydro-lyase (EC 4.2.1.11), no gene assigned. KEGG R00658.
- ATP + Pyruvate <=> ADP + Phosphoenolpyruvate in the cytosol. ATP:pyruvate O2-phosphotransferase (EC 2.7.1.40), no gene assigned. KEGG R00200.
- H2O + Arbutin-6P => beta-D-Glucose 6-phosphate + Quinol in the cytosol. Arbutin 6-phosphate glucohydrolase (EC 3.2.1.86), no gene assigned. KEGG R05133.
- beta-D-Glucose 6-phosphate <=> D-fructose-6-phosphate in the cytosol. beta-D-Glucose 6-phosphate ketol-isomerase (EC 5.3.1.9), no gene assigned. KEGG R03321.
- D-glucose-6-phosphate <=> beta-D-Glucose 6-phosphate in the cytosol. alpha-D-Glucose 6-phosphate ketol-isomerase (EC 5.1.3.15), no gene assigned. KEGG R02739.
- D-Glucose <=> beta-D-Glucose in the cytosol. alpha-D-Glucose 1-epimerase (EC 5.1.3.3), no gene assigned. KEGG R01602.
- H+ + Pyruvate + TPP => CO2 + 2-Hydroxyethyl-ThPP in the cytosol. pyruvate:thiamin diphosphate acetaldehydetransferase (EC 1.2.4.1), no gene assigned. KEGG R00014.
- NAD + Phosphate + Glyceraldehyde3-phosphate <=> NADH + 1,3-Bisphospho-D-glycerate in the cytosol. D-Glyceraldehyde-3-phosphate:NAD+ oxidoreductase(phosphorylating) (EC 1.2.1.12), no gene assigned. KEGG R01061.
- H+ + ATP + 3-Phosphoglycerate <=> ADP + 1,3-Bisphospho-D-glycerate in the cytosol. ATP:3-phospho-D-glycerate 1-phosphotransferase (EC 2.7.2.3), no gene assigned. KEGG R01512.
- NAD + Ethanol <=> Acetaldehyde + H+ + NADH in the cytosol. Ethanol:NAD+ oxidoreductase (EC 1.1.1.1), no gene assigned. KEGG R00754.
- H2O + Salicin-6P => beta-D-Glucose 6-phosphate + Saligenin in the cytosol. Salicin 6-phosphate glucohydrolase (EC 3.2.1.86), no gene assigned. KEGG R05134.
- 2-Phospho-D-glycerate <=> 3-Phosphoglycerate in the cytosol. 2-Phospho-D-glycerate 2,3-phosphomutase (EC 5.4.2.1), no gene assigned. KEGG R01518.
- H+ + ATP + Oxaloacetate => ADP + CO2 + Phosphoenolpyruvate in the cytosol. ATP:oxaloacetate carboxy-lyase (transphosphorylating) (EC 4.1.1.49), no gene assigned. KEGG R00341.
- Glyceraldehyde3-phosphate <=> Glycerone-phosphate in the cytosol. D-Glyceraldehyde-3-phosphate ketol-isomerase (EC 5.3.1.1), no gene assigned. KEGG R01015.